One subsystem of KBase model GCF_000763575.1, a genome-scale metabolic model of Thermoanaerobacter kivui: 8 reactions and 7 genes.
The model file names no subsystems; reactions are grouped by the subsystem or pathway that their identifiers have in BiGG, VMH, KEGG or MetaCyc, so a group may be only a fragment of its pathway.

reaction | equation | compartment | EC | gene rule | PMID
(S)-Lactate:ferricytochrome-c 2-oxidoreductase | 2 Cytochrome c3+ + L-Lactate <=> Pyruvate + 2 H+ + 2 Cytochrome c2+ | cytosol | 1.1.2.3 | TKV_RS01135 | -
ATP:pyruvate,water phosphotransferase | H2O + ATP + Pyruvate => Phosphate + AMP + Phosphoenolpyruvate + 3 H+ | cytosol | 2.7.9.2 | TKV_RS00815 and TKV_RS05065 | -
ATP:pyruvate,phosphate phosphotransferase | ATP + Phosphate + Pyruvate <=> PPi + AMP + Phosphoenolpyruvate + 2 H+ | cytosol | 2.7.9.1 | TKV_RS04890 | -
phosphate:oxaloacetate carboxy-lyase (adding phosphate;phosphoenolpyruvate-forming) | H2O + CO2 + Phosphoenolpyruvate => Phosphate + Oxaloacetate + H+ | cytosol | 4.1.1.31 | - | -
Acetyl phosphate phosphohydrolase | H2O + Acetylphosphate => Phosphate + Acetate + H+ | cytosol | 3.6.1.7 | TKV_RS07975 | -
(R)-S-Lactoylglutathione hydrolase | H2O + (R)-S-Lactoylglutathione => GSH + H+ + D-Lactate | cytosol | 3.1.2.6 | TKV_RS05540 | -
acetyl-CoA:glyoxylate C-acetyltransferase (thioester-hydrolysing, carboxymethyl-forming) | H2O + Acetyl-CoA + Glyoxalate => CoA + H+ + L-Malate | cytosol | 2.3.3.9, 4.1.3.2 | - | -
(S)-Malate:NADP+ oxidoreductase(oxaloacetate-decarboxylating) | NADP + L-Malate => NADPH + CO2 + Pyruvate | cytosol | 1.1.1.40 | TKV_RS10235 | -

Subsystem: Pyruvate metabolism